Alanine and aspartate metabolism in Escherichia coli MP021017 5
Subsystem of AGORA2 Escherichia coli MP021017 5, a genome-scale metabolic model of Escherichia coli MP021017 5, version 2.01. It holds 12 reactions and 21 genes.

1. Alanine Racemase, EC 5.1.1.1
   L-alanine ⇌ D-alanine  (cytosol)
   Genes: 1116061.3.1334.peg or 1116061.3.4550.peg
   Rhea 20252; KEGG R00401; MetaNetX MNXR95693

2. D-alanine--D-alanine ligase (EC 6.3.2.4)
   2 D-alanine + ATP → ADP + D-Alanyl-D-alanine + H+ + phosphate  (cytosol)
   MetaNetX MNXR614

3. D-Amino acid dehydrogenase, EC 1.4.99.1
   D-alanine + FAD + H2O → FADH2 + Ammonium + Pyruvate  (cytosol)
   Genes: ECMP0210175_RS06635 or WP_001687459.1
   MetaNetX MNXR82105

4. N-Acetyl-L-Aspartate Amidohydrolase, EC 3.5.1.15
   N-acetyl-L-aspartate(2-) + H2O → Acetate + L-aspartate  (cytosol)
   Genes: ECMP0210175_RS10105
   MetaNetX MNXR101806

5. Argininosuccinate Synthase, EC 6.3.4.5
   L-aspartate + ATP + L-citrulline → AMP + N(omega)-(L-Arginino)succinate + H+ + Diphosphate  (cytosol)
   Genes: 1116061.3.3582_23.peg
   Rhea 10935; KEGG R01954; MetaNetX MNXR95949

6. Argininosuccinate Lyase, EC 4.3.2.1
   N(omega)-(L-Arginino)succinate ⇌ L-arginine + Fumarate  (cytosol)
   Genes: 1116061.3.1292_25.peg or 1116061.3.4460_26.peg
   Rhea 24023; KEGG R01086; MetaNetX MNXR95948

7. Asparagine Synthase (Glutamine-Hydrolysing), EC 6.3.5.4
   L-aspartate + ATP + L-glutamine + H2O → AMP + L-asparagine + L-glutamate + H+ + Diphosphate  (cytosol)
   Genes: 1116061.3.2325_11.peg or 1116061.3.608_11.peg
   Rhea 12231; KEGG R00578; MetaNetX MNXR96059

8. L Aspartate ammonia ligase ADP forming
   L-aspartate + ATP + Ammonium ⇌ ADP + L-asparagine + H+ + phosphate  (cytosol)
   Genes: WP_001455334.1 or WP_001688169.1 or ECMP0210175_RS17020
   MetaNetX MNXR93660

9. L-Asparagine Amidohydrolase / Cyanoamino Acid Metabolism / Nitrogen Metabolism Ec:3.5.1.1 Ec:3.5.1.38
   L-asparagine + H2O → L-aspartate + Ammonium  (cytosol)
   Genes: 1116061.3.2011_16.peg or 1116061.3.3278_15.peg
   MetaNetX MNXR81754

10. asparagine synthetase, EC 6.3.1.1
   L-aspartate + ATP + Ammonium → AMP + L-asparagine + H+ + Diphosphate  (cytosol)
   Genes: 1116061.3.4232.peg
   MetaNetX MNXR81756

11. L-aspartase, EC 4.3.1.1
   L-aspartate → Fumarate + Ammonium  (cytosol)
   Genes: ECMP0210175_RS23170 or WP_001385092.1
   Rhea 16604; KEGG R00490; MetaNetX MNXR96099

12. Aspartate Transaminase, EC 2.6.1.1
   2-Oxoglutarate + L-aspartate ⇌ L-glutamate + Oxaloacetate  (cytosol)
   Genes: 1116061.3.4884.peg or 1116061.3.4885.peg or 1116061.3.991.peg
   Rhea 21827; KEGG R00355; MetaNetX MNXR96079